Pathway: Other glycan degradation - Alteromonas sp. BL110
KEGG pathway alta00511
Organism: Alteromonas sp. BL110 (Prokaryotes > Bacteria > other Gammaproteobacteria > Alteromonas)
Derived from the reference map by orthology, which does not show that the pathway is active here.
Only part of this genome's gene assignments is listed here.
Class: Metabolism > Glycan biosynthesis and metabolism

Genes:
  D1814_06240: beta-galactosidase [K01190; EC 3.2.1.23]
